Glyoxylate and dicarboxylate metabolism in Bacteroides xylanisolvens
Subsystem of . (ModelSEED/MicrobiomeNotebooks), a genome-scale metabolic model of Bacteroides xylanisolvens. It holds 7 reactions and 5 genes.
The model file names no subsystems; reactions are grouped by the subsystem or pathway that their identifiers have in BiGG, VMH, KEGG or MetaCyc, so a group may be only a fragment of its pathway.

1. 4-hydroxy-2-oxoglutarate glyoxylate-lyase (pyruvate-forming) (rxn00328_c0), EC 4.1.3.16, 4.1.3.42
   4-Hydroxy-2-oxoglutarate <-> Pyruvate + Glyoxalate  (cytosol)
   Genes: MCKEEP_20260 and MCKEEP_20260

2. Glycolate:NADP+ oxidoreductase (rxn00324_c0), EC 1.1.1.26, 1.1.1.79
   NADPH + Glyoxalate + H+ -> NADP + Glycolate  (cytosol)
   Genes: MCKEEP_06505 or MCKEEP_06505

3. Glycolate:oxygen 2-oxidoreductase (rxn00333_c0), EC 1.1.3.15
   O2 + Glycolate -> H2O2 + Glyoxalate  (cytosol)

4. Glycolate:NAD+ oxidoreductase (rxn00512_c0), EC 1.1.1.26, 1.1.1.29, 1.1.99.14
   NADH + Glyoxalate + H+ -> NAD + Glycolate  (cytosol)
   Genes: MCKEEP_06505

5. 10-Formyltetrahydrofolate amidohydrolase (rxn00691_c0), EC 3.5.1.10
   H2O + 10-Formyltetrahydrofolate -> Formate + H+ + Tetrahydrofolate  (cytosol)
   Genes: MCKEEP_20905

6. 2-Phosphoglycolate phosphohydrolase (rxn00980_c0), EC 3.1.3.18
   H2O + 2-Phosphoglycolate -> Phosphate + Glycolate  (cytosol)
   Genes: MCKEEP_10225 or MCKEEP_10925

7. glycolaldehyde:NAD+ oxidoreductase (rxn00979_c0), EC 1.2.1.21
   H2O + NAD + Glycolaldehyde -> NADH + 2 H+ + Glycolate  (cytosol)